One subsystem of iEco1335_W3110 (laurashub/BMI206IndividualProject), a genome-scale metabolic model of an organism or community that the file does not name: 225 reactions and 21 genes (part 1 of 2).

reaction | equation | compartment | EC | gene rule | PMID
aldose reductase (acetol) | Acetol + H+ + NADH → (R)-Propane-1,2-diol + NAD+ | cytosol | - | ECK3937 | -
Glycerophosphodiester phosphodiesterase (Glycerophosphocholine) | sn-Glycero-3-phosphocholine + H2O → Choline + Glycerol 3-phosphate + H+ | cytosol | 3.1.4.46 | ECK3433 | -
glycerol-3-phosphate acyltransferase (C12:0) | Dodecanoyl-ACP (n-C12:0ACP) + Glycerol 3-phosphate → 1-dodecanoyl-sn-glycerol 3-phosphate + acyl carrier protein | cytosol | 2.3.1.15 | ECK4033 | -
1-tetradecanoyl-sn-glycerol 3-phosphate O-acyltransferase (n-C12:0) | 1-dodecanoyl-sn-glycerol 3-phosphate + Dodecanoyl-ACP (n-C12:0ACP) → acyl carrier protein + 1,2-didodecanoyl-sn-glycerol 3-phosphate | cytosol | 2.3.1.51 | ECK3009 | -
CDP-diacylglycerol synthetase (n-C12:0) | CTP + H+ + 1,2-didodecanoyl-sn-glycerol 3-phosphate → CDP-1,2-didodecanoylglycerol + Diphosphate | cytosol | 2.7.7.41 | ECK0174 | -
CDP-Diacylglycerol pyrophostatase (n-C12:0) | CDP-1,2-didodecanoylglycerol + H2O → CMP + 2 H+ + 1,2-didodecanoyl-sn-glycerol 3-phosphate | cytosol | 3.6.1.26 | ECK3910 | -
Phosphatidate phosphatase (n-C12:0) | H2O + 1,2-didodecanoyl-sn-glycerol 3-phosphate → 1,2-Diacyl-sn-glycerol (didodecanoyl, n-C12:0) + Phosphate | cytosol | 3.1.3.4 | ECK1273 | -
diacylglycerol kinase (n-C12:0) | 1,2-Diacyl-sn-glycerol (didodecanoyl, n-C12:0) + ATP → ADP + H+ + 1,2-didodecanoyl-sn-glycerol 3-phosphate | cytosol | 2.7.1.107 | ECK4034 | -
Phosphatidylglycerol synthase (n-C12:0) | CDP-1,2-didodecanoylglycerol + Glycerol 3-phosphate → CMP + H+ + Phosphatidylglycerophosphate (didodecanoyl, n-C12:0) | cytosol | 2.7.8.5 | ECK1911 | -
phosphatidylglycerol phosphate phosphatase (n-C14:0) | H2O + Phosphatidylglycerophosphate (didodecanoyl, n-C12:0) → Phosphatidylglycerol (didodecanoyl, n-C12:0) + Phosphate | cytosol | 3.1.3.27 | (ECK1273) or (ECK0412) | -
Lysophospholipase L2 (acyltransferase, 2-acyl-glycerophosphoethanolamine, n-C12:0) | 2-Acyl-sn-glycero-3-phosphoethanolamine (n-C12:0) + Phosphatidylglycerol (didodecanoyl, n-C12:0) → acyl phosphatidylglycerol (n-C12:0) + sn-Glycero-3-phosphoethanolamine | cytosol | - | ECK3819 | -
Glycerophosphodiester phosphodiesterase (Glycerophosphoethanolamine) | sn-Glycero-3-phosphoethanolamine + H2O → Ethanolamine + Glycerol 3-phosphate + H+ | cytosol | 3.1.4.46 | ECK3433 | -
glycerol-3-phosphate acyltransferase (C14:0) | Glycerol 3-phosphate + Myristoyl-ACP (n-C14:0ACP) → 1-tetradecanoyl-sn-glycerol 3-phosphate + acyl carrier protein | cytosol | 2.3.1.15 | ECK4033 | -
1-tetradecanoyl-sn-glycerol 3-phosphate O-acyltransferase (n-C14:0) | 1-tetradecanoyl-sn-glycerol 3-phosphate + Myristoyl-ACP (n-C14:0ACP) → acyl carrier protein + 1,2-ditetradecanoyl-sn-glycerol 3-phosphate | cytosol | 2.3.1.51 | ECK3009 | -
CDP-diacylglycerol synthetase (n-C14:0) | CTP + H+ + 1,2-ditetradecanoyl-sn-glycerol 3-phosphate → CDP-1,2-ditetradecanoylglycerol + Diphosphate | cytosol | 2.7.7.41 | ECK0174 | -
CDP-Diacylglycerol pyrophostatase (n-C14:0) | CDP-1,2-ditetradecanoylglycerol + H2O → CMP + 2 H+ + 1,2-ditetradecanoyl-sn-glycerol 3-phosphate | cytosol | 3.6.1.26 | ECK3910 | -
Phosphatidate phosphatase (n-C14:0) | H2O + 1,2-ditetradecanoyl-sn-glycerol 3-phosphate → 1,2-Diacyl-sn-glycerol (ditetradecanoyl, n-C14:0) + Phosphate | cytosol | 3.1.3.4 | ECK1273 | -
diacylglycerol kinase (n-C14:0) | 1,2-Diacyl-sn-glycerol (ditetradecanoyl, n-C14:0) + ATP → ADP + H+ + 1,2-ditetradecanoyl-sn-glycerol 3-phosphate | cytosol | 2.7.1.107 | ECK4034 | -
Phosphatidylglycerol synthase (n-C14:0) | CDP-1,2-ditetradecanoylglycerol + Glycerol 3-phosphate → CMP + H+ + Phosphatidylglycerophosphate (ditetradecanoyl, n-C14:0) | cytosol | 2.7.8.5 | ECK1911 | -
phosphatidylglycerol phosphate phosphatase (n-C14:0) | H2O + Phosphatidylglycerophosphate (ditetradecanoyl, n-C14:0) → Phosphatidylglycerol (ditetradecanoyl, n-C14:0) + Phosphate | cytosol | 3.1.3.27 | (ECK0412) or (ECK1273) | -
Lysophospholipase L2 (acyltransferase, 2-acyl-glycerophosphoethanolamine, n-C14:0) | 2-Acyl-sn-glycero-3-phosphoethanolamine (n-C14:0) + Phosphatidylglycerol (ditetradecanoyl, n-C14:0) → acyl phosphatidylglycerol (n-C14:0) + sn-Glycero-3-phosphoethanolamine | cytosol | - | ECK3819 | -
Lysophospholipase L2 (acyltransferase, 2-acyl-glycerophosphoglycerol, n-C14:0) | 2-Acyl-sn-glycero-3-phosphoglycerol (n-C14:0) + Phosphatidylglycerol (ditetradecanoyl, n-C14:0) → acyl phosphatidylglycerol (n-C14:0) + Glycerophosphoglycerol | cytosol | - | ECK3819 | -
Glycerophosphodiester phosphodiesterase (Glycerophosphoglycerol) | Glycerophosphoglycerol + H2O → Glycerol 3-phosphate + Glycerol + H+ | cytosol | 3.1.4.46 | ECK3433 | -
glycerol-3-phosphate acyltransferase (C14:1) | Glycerol 3-phosphate + cis-tetradec-7-enoyl-[acyl-carrier protein] (n-C14:1) → 1-tetradec-7-enoyl-sn-glycerol 3-phosphate + acyl carrier protein | cytosol | 2.3.1.15 | ECK4033 | -
1-tetradec-7-enoyl-sn-glycerol 3-phosphate O-acyltransferase (n-C14:1) | 1-tetradec-7-enoyl-sn-glycerol 3-phosphate + cis-tetradec-7-enoyl-[acyl-carrier protein] (n-C14:1) → acyl carrier protein + 1,2-ditetradec-7-enoyl-sn-glycerol 3-phosphate | cytosol | 2.3.1.51 | ECK3009 | -
CDP-diacylglycerol synthetase (n-C14:1) | CTP + H+ + 1,2-ditetradec-7-enoyl-sn-glycerol 3-phosphate → CDP-1,2-ditetradec-7-enoylglycerol + Diphosphate | cytosol | 2.7.7.41 | ECK0174 | -
CDP-Diacylglycerol pyrophostatase (n-C14:1) | CDP-1,2-ditetradec-7-enoylglycerol + H2O → CMP + 2 H+ + 1,2-ditetradec-7-enoyl-sn-glycerol 3-phosphate | cytosol | 3.6.1.26 | ECK3910 | -
Phosphatidate phosphatase (n-C14:1) | H2O + 1,2-ditetradec-7-enoyl-sn-glycerol 3-phosphate → 1,2-Diacyl-sn-glycerol (ditetradec-7-enoyl, n-C14:1) + Phosphate | cytosol | 3.1.3.4 | ECK1273 | -
diacylglycerol kinase (n-C14:1) | 1,2-Diacyl-sn-glycerol (ditetradec-7-enoyl, n-C14:1) + ATP → ADP + H+ + 1,2-ditetradec-7-enoyl-sn-glycerol 3-phosphate | cytosol | 2.7.1.107 | ECK4034 | -
Phosphatidylglycerol synthase (n-C14:1) | CDP-1,2-ditetradec-7-enoylglycerol + Glycerol 3-phosphate → CMP + H+ + Phosphatidylglycerophosphate (ditetradec-7-enoyl, n-C14:1) | cytosol | 2.7.8.5 | ECK1911 | -
phosphatidylglycerol phosphate phosphatase (n-C14:1) | H2O + Phosphatidylglycerophosphate (ditetradec-7-enoyl, n-C14:1) → Phosphatidylglycerol (ditetradec-7-enoyl, n-C14:1) + Phosphate | cytosol | 3.1.3.27 | (ECK1273) or (ECK0412) | -
Lysophospholipase L2 (acyltransferase, 2-acyl-glycerophosphoethanolamine, n-C14:1) | 2-Acyl-sn-glycero-3-phosphoethanolamine (n-C14:1) + Phosphatidylglycerol (ditetradec-7-enoyl, n-C14:1) → acyl phosphatidylglycerol (n-C14:1) + sn-Glycero-3-phosphoethanolamine | cytosol | - | ECK3819 | -
Lysophospholipase L2 (acyltransferase, 2-acyl-glycerophosphoglycerol, n-C14:1) | 2-Acyl-sn-glycero-3-phosphoglycerol (n-C14:1) + Phosphatidylglycerol (ditetradec-7-enoyl, n-C14:1) → acyl phosphatidylglycerol (n-C14:1) + Glycerophosphoglycerol | cytosol | - | ECK3819 | -
Phosphatidylserine syntase (n-C14:1) | CDP-1,2-ditetradec-7-enoylglycerol + L-Serine → CMP + H+ + phosphatidylserine (ditetradec-7-enoyl, n-C14:1) | cytosol | 2.7.8.8 | ECK2583 | -
Phosphatidylserine decarboxylase (n-C14:1) | H+ + phosphatidylserine (ditetradec-7-enoyl, n-C14:1) → CO2 + phosphatidylethanolamine (ditetradec-7-enoyl, n-C14:1) | cytosol | 4.1.1.65 | ECK4156 | -
glycerol-3-phosphate acyltransferase (C16:0) | Glycerol 3-phosphate + Palmitoyl-ACP (n-C16:0ACP) → 1-hexadecanoyl-sn-glycerol 3-phosphate + acyl carrier protein | cytosol | 2.3.1.15 | ECK4033 | -
1-hexadecanoyl-sn-glycerol 3-phosphate O-acyltransferase (n-C16:0) | 1-hexadecanoyl-sn-glycerol 3-phosphate + Palmitoyl-ACP (n-C16:0ACP) → acyl carrier protein + 1,2-dihexadecanoyl-sn-glycerol 3-phosphate | cytosol | 2.3.1.51 | ECK3009 | -
CDP-diacylglycerol synthetase (n-C16:0) | CTP + H+ + 1,2-dihexadecanoyl-sn-glycerol 3-phosphate → CDP-1,2-dihexadecanoylglycerol + Diphosphate | cytosol | 2.7.7.41 | ECK0174 | -
CDP-Diacylglycerol pyrophostatase (n-C16:0) | CDP-1,2-dihexadecanoylglycerol + H2O → CMP + 2 H+ + 1,2-dihexadecanoyl-sn-glycerol 3-phosphate | cytosol | 3.6.1.26 | ECK3910 | -
Phosphatidate phosphatase (n-C16:0) | H2O + 1,2-dihexadecanoyl-sn-glycerol 3-phosphate → 1,2-Diacyl-sn-glycerol (dihexadecanoyl, n-C16:0) + Phosphate | cytosol | 3.1.3.4 | ECK1273 | -
diacylglycerol kinase (n-C16:0) | 1,2-Diacyl-sn-glycerol (dihexadecanoyl, n-C16:0) + ATP → ADP + H+ + 1,2-dihexadecanoyl-sn-glycerol 3-phosphate | cytosol | 2.7.1.107 | ECK4034 | -
Phosphatidylglycerol synthase (n-C16:0) | CDP-1,2-dihexadecanoylglycerol + Glycerol 3-phosphate → CMP + H+ + Phosphatidylglycerophosphate (dihexadecanoyl, n-C16:0) | cytosol | 2.7.8.5 | ECK1911 | -
phosphatidylglycerol phosphate phosphatase (n-C16:0) | H2O + Phosphatidylglycerophosphate (dihexadecanoyl, n-C16:0) → Phosphatidylglycerol (dihexadecanoyl, n-C16:0) + Phosphate | cytosol | 3.1.3.27 | (ECK0412) or (ECK1273) | -
Lysophospholipase L2 (acyltransferase, 2-acyl-glycerophosphoethanolamine, n-C16:0) | 2-Acyl-sn-glycero-3-phosphoethanolamine (n-C16:0) + Phosphatidylglycerol (dihexadecanoyl, n-C16:0) → acyl phosphatidylglycerol (n-C16:0) + sn-Glycero-3-phosphoethanolamine | cytosol | - | ECK3819 | -
Lysophospholipase L2 (acyltransferase, 2-acyl-glycerophosphoglycerol, n-C16:0) | 2-Acyl-sn-glycero-3-phosphoglycerol (n-C16:0) + Phosphatidylglycerol (dihexadecanoyl, n-C16:0) → acyl phosphatidylglycerol (n-C16:0) + Glycerophosphoglycerol | cytosol | - | ECK3819 | -
Phosphatidylserine syntase (n-C16:0) | CDP-1,2-dihexadecanoylglycerol + L-Serine → CMP + H+ + phosphatidylserine (dihexadecanoyl, n-C16:0) | cytosol | 2.7.8.8 | ECK2583 | -
Phosphatidylserine decarboxylase (n-C16:0) | H+ + phosphatidylserine (dihexadecanoyl, n-C16:0) → CO2 + phosphatidylethanolamine (dihexadecanoyl, n-C16:0) | cytosol | 4.1.1.65 | ECK4156 | -
glycerol-3-phosphate acyltransferase (C16:1) | Glycerol 3-phosphate + cis-hexadec-9-enoyl-[acyl-carrier protein] (n-C16:1) → 1-hexadec-9-enoyl-sn-glycerol 3-phosphate + acyl carrier protein | cytosol | 2.3.1.15 | ECK4033 | -
1-hexadec-7-enoyl-sn-glycerol 3-phosphate O-acyltransferase (n-C16:1) | 1-hexadec-9-enoyl-sn-glycerol 3-phosphate + cis-hexadec-9-enoyl-[acyl-carrier protein] (n-C16:1) → acyl carrier protein + 1,2-dihexadec-9-enoyl-sn-glycerol 3-phosphate | cytosol | 2.3.1.51 | ECK3009 | -
CDP-diacylglycerol synthetase (n-C16:1) | CTP + H+ + 1,2-dihexadec-9-enoyl-sn-glycerol 3-phosphate → CDP-1,2-dihexadec-9-enoylglycerol + Diphosphate | cytosol | 2.7.7.41 | ECK0174 | -
CDP-Diacylglycerol pyrophostatase (n-C16:1) | CDP-1,2-dihexadec-9-enoylglycerol + H2O → CMP + 2 H+ + 1,2-dihexadec-9-enoyl-sn-glycerol 3-phosphate | cytosol | 3.6.1.26 | ECK3910 | -
Phosphatidate phosphatase (n-C16:1) | H2O + 1,2-dihexadec-9-enoyl-sn-glycerol 3-phosphate → 1,2-Diacyl-sn-glycerol (dihexadec-9-enoyl, n-C16:1) + Phosphate | cytosol | 3.1.3.4 | ECK1273 | -
diacylglycerol kinase (n-C16:1) | 1,2-Diacyl-sn-glycerol (dihexadec-9-enoyl, n-C16:1) + ATP → ADP + H+ + 1,2-dihexadec-9-enoyl-sn-glycerol 3-phosphate | cytosol | 2.7.1.107 | ECK4034 | -
Phosphatidylglycerol synthase (n-C16:1) | CDP-1,2-dihexadec-9-enoylglycerol + Glycerol 3-phosphate → CMP + H+ + Phosphatidylglycerophosphate (dihexadec-9-enoyl, n-C16:1) | cytosol | 2.7.8.5 | ECK1911 | -
phosphatidylglycerol phosphate phosphatase (n-C16:1) | H2O + Phosphatidylglycerophosphate (dihexadec-9-enoyl, n-C16:1) → Phosphatidylglycerol (dihexadec-9-enoyl, n-C16:1) + Phosphate | cytosol | 3.1.3.27 | (ECK0412) or (ECK1273) | -
cyclopropane fatty acid synthase (Phosphatidylglycerol, n-C16:0) | 2 S-Adenosyl-L-methionine + Phosphatidylglycerol (dihexadec-9-enoyl, n-C16:1) → 2 S-Adenosyl-L-homocysteine + cyclopropane phosphatidylglycerol (dihexadec-9,10-cyclo-anoyl, n-C16:0 cyclo) + 2 H+ | cytosol | 2.1.1.79 | ECK1657 | -
Lysophospholipase L2 (acyltransferase, 2-acyl-glycerophosphoethanolamine, n-C16:1) | 2-Acyl-sn-glycero-3-phosphoethanolamine (n-C16:1) + Phosphatidylglycerol (dihexadec-9-enoyl, n-C16:1) → acyl phosphatidylglycerol (n-C16:1) + sn-Glycero-3-phosphoethanolamine | cytosol | - | ECK3819 | -
Lysophospholipase L2 (acyltransferase, 2-acyl-glycerophosphoglycerol, n-C16:1) | 2-Acyl-sn-glycero-3-phosphoglycerol (n-C16:1) + Phosphatidylglycerol (dihexadec-9-enoyl, n-C16:1) → acyl phosphatidylglycerol (n-C16:1) + Glycerophosphoglycerol | cytosol | - | ECK3819 | -
Phosphatidylserine syntase (n-C16:1) | CDP-1,2-dihexadec-9-enoylglycerol + L-Serine → CMP + H+ + phosphatidylserine (dihexadec-9-enoyl, n-C16:1) | cytosol | 2.7.8.8 | ECK2583 | -
Phosphatidylserine decarboxylase (n-C16:1) | H+ + phosphatidylserine (dihexadec-9-enoyl, n-C16:1) → CO2 + phosphatidylethanolamine (dihexadec-9enoyl, n-C16:1) | cytosol | 4.1.1.65 | ECK4156 | -
cyclopropane fatty acid synthase (Phosphatidylethanolamine, n-C16:0) | 2 S-Adenosyl-L-methionine + phosphatidylethanolamine (dihexadec-9enoyl, n-C16:1) → 2 S-Adenosyl-L-homocysteine + cyclopropane phosphatidylethanolamine (dihexadec-9,10-cyclo-anoyl, n-C16:0 cyclo) + 2 H+ | cytosol | 2.1.1.79 | ECK1657 | -
glycerol-3-phosphate acyltransferase (C18:0) | Glycerol 3-phosphate + Octadecanoyl-ACP (n-C18:0ACP) → 1-octadecanoyl-sn-glycerol 3-phosphate + acyl carrier protein | cytosol | 2.3.1.15 | ECK4033 | -
1-octadecanoyl-sn-glycerol 3-phosphate O-acyltransferase (n-C18:0) | 1-octadecanoyl-sn-glycerol 3-phosphate + Octadecanoyl-ACP (n-C18:0ACP) → acyl carrier protein + 1,2-dioctadecanoyl-sn-glycerol 3-phosphate | cytosol | 2.3.1.51 | ECK3009 | -
CDP-diacylglycerol synthetase (n-C18:0) | CTP + H+ + 1,2-dioctadecanoyl-sn-glycerol 3-phosphate → CDP-1,2-dioctadecanoylglycerol + Diphosphate | cytosol | 2.7.7.41 | ECK0174 | -
CDP-Diacylglycerol pyrophostatase (n-C18:0) | CDP-1,2-dioctadecanoylglycerol + H2O → CMP + 2 H+ + 1,2-dioctadecanoyl-sn-glycerol 3-phosphate | cytosol | 3.6.1.26 | ECK3910 | -
Phosphatidate phosphatase (n-C18:0) | H2O + 1,2-dioctadecanoyl-sn-glycerol 3-phosphate → 1,2-Diacyl-sn-glycerol (dioctadecanoyl, n-C18:0) + Phosphate | cytosol | 3.1.3.4 | ECK1273 | -
diacylglycerol kinase (n-C18:0) | 1,2-Diacyl-sn-glycerol (dioctadecanoyl, n-C18:0) + ATP → ADP + H+ + 1,2-dioctadecanoyl-sn-glycerol 3-phosphate | cytosol | 2.7.1.107 | ECK4034 | -
Phosphatidylglycerol synthase (n-C18:0) | CDP-1,2-dioctadecanoylglycerol + Glycerol 3-phosphate → CMP + H+ + Phosphatidylglycerophosphate (dioctadecanoyl, n-C18:0) | cytosol | 2.7.8.5 | ECK1911 | -
phosphatidylglycerol phosphate phosphatase (n-C18:0) | H2O + Phosphatidylglycerophosphate (dioctadecanoyl, n-C18:0) → Phosphatidylglycerol (dioctadecanoyl, n-C18:0) + Phosphate | cytosol | 3.1.3.27 | (ECK1273) or (ECK0412) | -
Lysophospholipase L2 (acyltransferase, 2-acyl-glycerophosphoethanolamine, n-C18:0) | 2-Acyl-sn-glycero-3-phosphoethanolamine (n-C18:0) + Phosphatidylglycerol (dioctadecanoyl, n-C18:0) → acyl phosphatidylglycerol (n-C18:0) + sn-Glycero-3-phosphoethanolamine | cytosol | - | ECK3819 | -
Lysophospholipase L2 (acyltransferase, 2-acyl-glycerophosphoglycerol, n-C18:0) | 2-Acyl-sn-glycero-3-phosphoglycerol (n-C18:0) + Phosphatidylglycerol (dioctadecanoyl, n-C18:0) → acyl phosphatidylglycerol (n-C18:0) + Glycerophosphoglycerol | cytosol | - | ECK3819 | -
Phosphatidylserine syntase (n-C18:0) | CDP-1,2-dioctadecanoylglycerol + L-Serine → CMP + H+ + phosphatidylserine (dioctadecanoyl, n-C18:0) | cytosol | 2.7.8.8 | ECK2583 | -
Phosphatidylserine decarboxylase (n-C18:0) | H+ + phosphatidylserine (dioctadecanoyl, n-C18:0) → CO2 + phosphatidylethanolamine (dioctadecanoyl, n-C18:0) | cytosol | 4.1.1.65 | ECK4156 | -
glycerol-3-phosphate acyltransferase (C18:1) | Glycerol 3-phosphate + cis-octadec-11-enoyl-(acyl-carrier protein) (n-C18:1) → 1-octadec-11-enoyl-sn-glycerol 3-phosphate + acyl carrier protein | cytosol | 2.3.1.15 | ECK4033 | -
1-octadec-7-enoyl-sn-glycerol 3-phosphate O-acyltransferase (n-C18:1) | 1-octadec-11-enoyl-sn-glycerol 3-phosphate + cis-octadec-11-enoyl-(acyl-carrier protein) (n-C18:1) → acyl carrier protein + 1,2-dioctadec-11-enoyl-sn-glycerol 3-phosphate | cytosol | 2.3.1.51 | ECK3009 | -
CDP-diacylglycerol synthetase (n-C18:1) | CTP + H+ + 1,2-dioctadec-11-enoyl-sn-glycerol 3-phosphate → CDP-1,2-dioctadec-11-enoylglycerol + Diphosphate | cytosol | 2.7.7.41 | ECK0174 | -
CDP-Diacylglycerol pyrophostatase (n-C18:1) | CDP-1,2-dioctadec-11-enoylglycerol + H2O → CMP + 2 H+ + 1,2-dioctadec-11-enoyl-sn-glycerol 3-phosphate | cytosol | 3.6.1.26 | ECK3910 | -
Phosphatidate phosphatase (n-C18:1) | H2O + 1,2-dioctadec-11-enoyl-sn-glycerol 3-phosphate → 1,2-Diacyl-sn-glycerol (dioctadec-11-enoyl, n-C18:1) + Phosphate | cytosol | 3.1.3.4 | ECK1273 | -
diacylglycerol kinase (n-C18:1) | 1,2-Diacyl-sn-glycerol (dioctadec-11-enoyl, n-C18:1) + ATP → ADP + H+ + 1,2-dioctadec-11-enoyl-sn-glycerol 3-phosphate | cytosol | 2.7.1.107 | ECK4034 | -
Phosphatidylglycerol synthase (n-C18:1) | CDP-1,2-dioctadec-11-enoylglycerol + Glycerol 3-phosphate → CMP + H+ + Phosphatidylglycerophosphate (dioctadec-11-enoyl, n-C18:1) | cytosol | 2.7.8.5 | ECK1911 | -
phosphatidylglycerol phosphate phosphatase (n-C18:1) | H2O + Phosphatidylglycerophosphate (dioctadec-11-enoyl, n-C18:1) → Phosphatidylglycerol (dioctadec-11-enoyl, n-C18:1) + Phosphate | cytosol | 3.1.3.27 | (ECK0412) or (ECK1273) | -
cyclopropane fatty acid synthase (Phosphatidylglycerol, n-C18:0) | 2 S-Adenosyl-L-methionine + Phosphatidylglycerol (dioctadec-11-enoyl, n-C18:1) → 2 S-Adenosyl-L-homocysteine + cyclopropane phosphatidylglycerol (dioctadec-11,12-cyclo-anoyl, n-C18:0 cyclo) + 2 H+ | cytosol | 2.1.1.79 | ECK1657 | -
Lysophospholipase L2 (acyltransferase, 2-acyl-glycerophosphoethanolamine, n-C18:1) | 2-Acyl-sn-glycero-3-phosphoethanolamine (n-C18:1) + Phosphatidylglycerol (dioctadec-11-enoyl, n-C18:1) → acyl phosphatidylglycerol (n-C18:1) + sn-Glycero-3-phosphoethanolamine | cytosol | - | ECK3819 | -
Lysophospholipase L2 (acyltransferase, 2-acyl-glycerophosphoglycerol, n-C18:1) | 2-Acyl-sn-glycero-3-phosphoglycerol (n-C18:1) + Phosphatidylglycerol (dioctadec-11-enoyl, n-C18:1) → acyl phosphatidylglycerol (n-C18:1) + Glycerophosphoglycerol | cytosol | - | ECK3819 | -
Phosphatidylserine syntase (n-C18:1) | CDP-1,2-dioctadec-11-enoylglycerol + L-Serine → CMP + H+ + phosphatidylserine (dioctadec-11-enoyl, n-C18:1) | cytosol | 2.7.8.8 | ECK2583 | -
Phosphatidylserine decarboxylase (n-C18:1) | H+ + phosphatidylserine (dioctadec-11-enoyl, n-C18:1) → CO2 + phosphatidylethanolamine (dioctadec-11-enoyl, n-C18:1) | cytosol | 4.1.1.65 | ECK4156 | -
cyclopropane fatty acid synthase (Phosphatidylethanolamine, n-C18:0) | 2 S-Adenosyl-L-methionine + phosphatidylethanolamine (dioctadec-11-enoyl, n-C18:1) → 2 S-Adenosyl-L-homocysteine + cyclopropane phosphatidylethanolamine (dioctadec-11,12-cyclo-anoyl, n-C18:0 cyclo) + 2 H+ | cytosol | 2.1.1.79 | ECK1657 | -
Phosphatidylserine syntase (n-C14:0) | CDP-1,2-ditetradecanoylglycerol + L-Serine → CMP + H+ + phosphatidylserine (ditetradecanoyl, n-C14:0) | cytosol | 2.7.8.8 | ECK2583 | -
Phosphatidylserine decarboxylase (n-C14:0) | H+ + phosphatidylserine (ditetradecanoyl, n-C14:0) → CO2 + phosphatidylethanolamine (ditetradecanoyl, n-C14:0) | cytosol | 4.1.1.65 | ECK4156 | -
Lysophospholipase L2 (acyltransferase, 2-acyl-glycerophosphoglycerol, n-C12:0) | 2-Acyl-sn-glycero-3-phosphoglycerol (n-C12:0) + Phosphatidylglycerol (didodecanoyl, n-C12:0) → acyl phosphatidylglycerol (n-C12:0) + Glycerophosphoglycerol | cytosol | - | ECK3819 | -
Phosphatidylserine syntase (n-C12:0) | CDP-1,2-didodecanoylglycerol + L-Serine → CMP + H+ + phosphatidylserine (didodecanoyl, n-C12:0) | cytosol | 2.7.8.8 | ECK2583 | -
Phosphatidylserine decarboxylase (n-C12:0) | H+ + phosphatidylserine (didodecanoyl, n-C12:0) → CO2 + phosphatidylethanolamine (didodecanoyl, n-C12:0) | cytosol | 4.1.1.65 | ECK4156 | -
Glycerophosphodiester phosphodiesterase (Glycerophosphocholine) | sn-Glycero-3-phosphocholine + H2O → Choline + Glycerol 3-phosphate + H+ | periplasm | 3.1.4.46 | ECK2231 | -
Glycerophosphodiester phosphodiesterase (Glycerophosphoserine) | Glycerophosphoserine + H2O → Glycerol 3-phosphate + H+ + L-Serine | cytosol | 3.1.4.46 | ECK3433 | -
Glycerophosphodiester phosphodiesterase (Glycerophosphoserine) | Glycerophosphoserine + H2O → Glycerol 3-phosphate + H+ + L-Serine | periplasm | 3.1.4.46 | ECK2231 | -
Glycerophosphodiester phosphodiesterase (Glycerophosphoinositol) | sn-Glycero-3-phospho-1-inositol + H2O → Glycerol 3-phosphate + H+ + myo-Inositol | cytosol | 3.1.4.46 | ECK3433 | -
Glycerophosphodiester phosphodiesterase (Glycerophosphoinositol) | sn-Glycero-3-phospho-1-inositol + H2O → Glycerol 3-phosphate + H+ + myo-Inositol | periplasm | 3.1.4.46 | ECK2231 | -
Lysophospholipase L2 (2-acylglycerophosphotidate, n-C12:0) | 2-dodecanoyl-sn-glycerol 3-phosphate + H2O → Dodecanoate (n-C12:0) + Glycerol 3-phosphate + 2 H+ | cytosol | 3.1.1.5 | ECK3819 | -
2-acyl-glycerophospho-ethanolamine acyltransferase (n-C12:0) | 2-Acyl-sn-glycero-3-phosphoethanolamine (n-C12:0) + ATP + Dodecanoate (n-C12:0) → AMP + phosphatidylethanolamine (didodecanoyl, n-C12:0) + Diphosphate | cytosol | 2.3.1.40 | ECK2832 | -
2-acyl-glycerophospho-glycerol acyltransferase (n-C12:0) | 2-Acyl-sn-glycero-3-phosphoglycerol (n-C12:0) + ATP + Dodecanoate (n-C12:0) → AMP + Phosphatidylglycerol (didodecanoyl, n-C12:0) + Diphosphate | cytosol | 2.3.1.40 | ECK2832 | -
Lysophospholipase L2 (2-acylglycerophosphotidate, n-C14:0) | 2-tetradecanoyl-sn-glycerol 3-phosphate + H2O → Glycerol 3-phosphate + 2 H+ + tetradecanoate (n-C14:0) | cytosol | 3.1.1.5 | ECK3819 | -
2-acyl-glycerophospho-ethanolamine acyltransferase (n-C14:0) | 2-Acyl-sn-glycero-3-phosphoethanolamine (n-C14:0) + ATP + tetradecanoate (n-C14:0) → AMP + phosphatidylethanolamine (ditetradecanoyl, n-C14:0) + Diphosphate | cytosol | 2.3.1.40 | ECK2832 | -
2-acyl-glycerophospho-glycerol acyltransferase (n-C14:0) | 2-Acyl-sn-glycero-3-phosphoglycerol (n-C14:0) + ATP + tetradecanoate (n-C14:0) → AMP + Phosphatidylglycerol (ditetradecanoyl, n-C14:0) + Diphosphate | cytosol | 2.3.1.40 | ECK2832 | -
Lysophospholipase L2 (2-acylglycerophosphotidate, n-C14:1) | 2-tetradec-7-enoyl-sn-glycerol 3-phosphate + H2O → Glycerol 3-phosphate + 2 H+ + tetradecenoate (n-C14:1) | cytosol | 3.1.1.5 | ECK3819 | -
2-acyl-glycerophospho-ethanolamine acyltransferase (n-C14:1) | 2-Acyl-sn-glycero-3-phosphoethanolamine (n-C14:1) + ATP + tetradecenoate (n-C14:1) → AMP + phosphatidylethanolamine (ditetradec-7-enoyl, n-C14:1) + Diphosphate | cytosol | 2.3.1.40 | ECK2832 | -
2-acyl-glycerophospho-glycerol acyltransferase (n-C14:1) | 2-Acyl-sn-glycero-3-phosphoglycerol (n-C14:1) + ATP + tetradecenoate (n-C14:1) → AMP + Phosphatidylglycerol (ditetradec-7-enoyl, n-C14:1) + Diphosphate | cytosol | 2.3.1.40 | ECK2832 | -
Lysophospholipase L2 (2-acylglycerophosphotidate, n-C16:0) | 2-hexadecanoyl-sn-glycerol 3-phosphate + H2O → Glycerol 3-phosphate + 2 H+ + Hexadecanoate (n-C16:0) | cytosol | 3.1.1.5 | ECK3819 | -
2-acyl-glycerophospho-ethanolamine acyltransferase (n-C16:0) | 2-Acyl-sn-glycero-3-phosphoethanolamine (n-C16:0) + ATP + Hexadecanoate (n-C16:0) → AMP + phosphatidylethanolamine (dihexadecanoyl, n-C16:0) + Diphosphate | cytosol | 2.3.1.40 | ECK2832 | -
2-acyl-glycerophospho-glycerol acyltransferase (n-C16:0) | 2-Acyl-sn-glycero-3-phosphoglycerol (n-C16:0) + ATP + Hexadecanoate (n-C16:0) → AMP + Phosphatidylglycerol (dihexadecanoyl, n-C16:0) + Diphosphate | cytosol | 2.3.1.40 | ECK2832 | -
Lysophospholipase L2 (2-acylglycerophosphotidate, n-C16:1) | 2-hexadec-9-enoyl-sn-glycerol 3-phosphate + H2O → Glycerol 3-phosphate + 2 H+ + Hexadecenoate (n-C16:1) | cytosol | 3.1.1.5 | ECK3819 | -
2-acyl-glycerophospho-ethanolamine acyltransferase (n-C16:1) | 2-Acyl-sn-glycero-3-phosphoethanolamine (n-C16:1) + ATP + Hexadecenoate (n-C16:1) → AMP + phosphatidylethanolamine (dihexadec-9enoyl, n-C16:1) + Diphosphate | cytosol | 2.3.1.40 | ECK2832 | -
2-acyl-glycerophospho-glycerol acyltransferase (n-C16:1) | 2-Acyl-sn-glycero-3-phosphoglycerol (n-C16:1) + ATP + Hexadecenoate (n-C16:1) → AMP + Phosphatidylglycerol (dihexadec-9-enoyl, n-C16:1) + Diphosphate | cytosol | 2.3.1.40 | ECK2832 | -
Lysophospholipase L2 (2-acylglycerophosphotidate, n-C18:0) | 2-octadecanoyl-sn-glycerol 3-phosphate + H2O → Glycerol 3-phosphate + 2 H+ + octadecanoate (n-C18:0) | cytosol | 3.1.1.5 | ECK3819 | -
2-acyl-glycerophospho-ethanolamine acyltransferase (n-C18:0) | 2-Acyl-sn-glycero-3-phosphoethanolamine (n-C18:0) + ATP + octadecanoate (n-C18:0) → AMP + phosphatidylethanolamine (dioctadecanoyl, n-C18:0) + Diphosphate | cytosol | 2.3.1.40 | ECK2832 | -
2-acyl-glycerophospho-glycerol acyltransferase (n-C18:0) | 2-Acyl-sn-glycero-3-phosphoglycerol (n-C18:0) + ATP + octadecanoate (n-C18:0) → AMP + Phosphatidylglycerol (dioctadecanoyl, n-C18:0) + Diphosphate | cytosol | 2.3.1.40 | ECK2832 | -

Subsystem: Glycerophospholipid Metabolism